TCA cycle III (animals) in an organism that the file does not name
Subsystem of halo_metacycmodel_50 (Halo-GEM), a genome-scale metabolic model of an organism that the file does not name. It holds 10 reactions and 18 genes.

reaction | equation | compartment | EC | gene rule | PMID
FUMHYDR-RXN: fumarase;fumarate hydratase;fumarase C;fumarase A;fumarase B | (S)-malate ⇌ fumarate + H2O | system | 4.2.1.2 | g3660 or g3905 | -
SUCCINATE-DEHYDROGENASE-UBIQUINONE-RXN: succinate dehydrogenase (ubiquinone);succinate:quinone oxidoreductase;succinate-ubiquinone reductase | succinate + UQ → fumarate + UQH2 | system | 1.3.5.1 | g3027 or g3028 or g3029 or g3030 | -
SUCCCOASYN-RXN: succinyl-CoA synthetase (ADP-forming);succinate-CoA ligase;Succinyl-CoA ligase;succinyl-CoA ligase | ATP + CoA + succinate ⇌ ADP + phosphate + succinyl-CoA | system | 6.2.1.5 | g3034 or g3035 | -
RXN0-1147: dihydrolipoyltranssuccinylase;dihydrolipoyllysine-residue succinyltransferase | Oxo-glutarate-dehydrogenase-DH-lipoyl + succinyl-CoA ⇌ CoA + Oxo-glutarate-dehydro-suc-DH-lipoyl | system | 2.3.1.61 | g3032 | -
MALATE-DEH-RXN: malate dehydrogenase;malate dehydrogenase (NAD-linked);malate dehydrogenase (NAD) | (S)-malate + NAD+ ⇌ NADH + oxaloacetate + H+ | system | 1.1.1.37 | g0610 | -
CITSYN-RXN: citrate synthase | acetyl-CoA + oxaloacetate + H2O → citrate + CoA + H+ | system | 2.3.3.16, 2.3.3.1 | g3026 | -
ACONITATEDEHYDR-RXN: citrate hydro-lyase;citrate dehydratase;citrate hydro-lyase (cis-aconitate-forming);aconitase;aconitate hydratase;Cytoplasmic aconitate hydratase | citrate ⇌ cis-aconitate + H2O | system | - | g1296 or g1297 or g3230 or g3688 or g3689 | -
ACONITATEHYDR-RXN: D-threo-isocitrate hydro-lyase (cis-aconitate-forming);aconitate hydratase;aconitase | cis-aconitate + H2O ⇌ D-threo-isocitrate | system | - | g1297 or g3689 | -
ISOCITRATE-DEHYDROGENASE-NAD+-RXN: isocitrate dehydrogenase;NAD+-dependent isocitrate dehydrogenase | NAD+ + D-threo-isocitrate → 2-oxoglutarate + CO2 + NADH | system | 1.1.1.286, 1.1.1.41 | g1020 | -
2OXOGLUTDECARB-RXN: 2-oxoglutarate decarboxylase;oxoglutarate dehydrogenase | 2-oxoglutarate + Oxo-glutarate-dehydrogenase-lipoyl + H+ → CO2 + Oxo-glutarate-dehydro-suc-DH-lipoyl | system | 1.2.4.2 | g3031 | -

Genes: g1020, g3660, g3905, g3026, g1297, g3689, g1296, g3230, g3688, g3031, g3032, g3027, g3028, g3029, g3030, g3034, g3035, g0610